A KEGG organism pathway
Organism: Brachyspira hyodysenteriae WA1 (Prokaryotes > Bacteria > Spirochaetota > Brachyspira)
Derived from the reference map by orthology, which does not show that the pathway is active here.
Only part of this genome's gene assignments is listed here.

[Genes]
  secA (BHWA1_00872): preprotein translocase, SecA subunit [K03070; EC 7.4.2.8]
  secD (BHWA1_01381): preprotein translocase subunit SecD [K03072]
  secE (BHWA1_02319): preprotein translocase subunit SecE [K03073]
  secF (BHWA1_01382): preprotein translocase subunit SecF [K03074]
  secG (BHWA1_02635): preprotein translocase subunit SecG [K03075]
  secY (BHWA1_02143): preprotein translocase subunit SecY [K03076]
  ffh (BHWA1_02047): Signal recognition particle GTPase [K03106; EC 3.6.5.4]
  ftsY (BHWA1_00799): fused signal recognition particle receptor [K03110]
  yajC (BHWA1_01380): preprotein translocase subunit YajC [K03210]
  BHWA1_01539: putative inner membrane protein [K03217]

Name of this pathway: Bacterial secretion system - Brachyspira hyodysenteriae WA1
KEGG pathway bhy03070
Class: Environmental Information Processing > Membrane transport
